One subsystem of model with BCC7051 biomass (nachonase/corOryzae), a genome-scale metabolic model of an organism or community that the file does not name: 29 reactions and 33 genes.

reaction | equation | compartment | EC | gene rule | PMID
5,10-methylenetetrahydrofolate:NAD+ oxidoreductase | 5,10-methylenetetrahydrofolate + nad(+) => 5,10-methenyltetrahydrofolate + nadh | cytosol | 1.5.1.15 | OAory_01008680 or OAory_01052370 | -
5-methyltetrahydrofolate:NADP+ oxidoreductase | 5,10-methylenetetrahydrofolate + nadph => 5-methyltetrahydrofolate + nadp(+) | mitochondria | 1.5.1.20 | OAory_01033810 or OAory_01082260 | -
5,6,7,8-tetrahydrofolate:NADP+ oxidoreductase | nadp(+) + dihydrofolate <=> nadph + folates | mitochondria | - | OAory_01022350 | -
5,10-methylenetetrahydrofolate:NADP+ oxidoreductase | 5,10-methylenetetrahydrofolate + nadp(+) => nadph + 5,10-methenyltetrahydrofolate | mitochondria | 1.5.1.5 | OAory_01002190 | -
10-formyltetrahydrofolate amidohydrolase | 10-formyltetrahydrofolate + h2o => formate + tetrahydrofolate | cytosol | 3.5.1.10 | OAory_01026090 | -
5,10-methylenetetrahydrofolate:glycine hydroxymethyltransferase | glycine + h2o + 5,10-methylenetetrahydrofolate <=> l-serine + tetrahydrofolate | cytosol | - | OAory_01002990 or OAory_01094810 | -
Folylpolyglutamate synthetase | atp + l-glutamate + tetrahydrofolate <=> adp + phosphate + tetrahydrofolyl-(glu)n | cytosol | 6.3.2.17 | OAory_01028910 or OAory_01030280 or OAory_01051100 | -
5,10-methylenetetrahydrofolate:glycine hydroxymethyltransferase | glycine + h2o + 5,10-methylenetetrahydrofolate <=> l-serine + tetrahydrofolate | mitochondria | - | OAory_01002990 or OAory_01094810 | -
formate:tetrahydrofolate ligase (ADP-forming) | atp + formate + tetrahydrofolate => adp + phosphate + 10-formyltetrahydrofolate | mitochondria | 6.3.4.3 | OAory_01002190 | -
5-formyltetrahydrofolate cyclo-ligase | atp + 10-formyltetrahydrofolate => 5-methyltetrahydrofolate + adp + phosphate | mitochondria | 6.3.3.2 | OAory_01009980 | -
Methylenetetrahydrofolate dehydrogenase (NADP) | 10-formyltetrahydrofolate => h2o + 5,10-methenyltetrahydrofolate | mitochondria | 3.5.4.9 | OAory_01002190 | -
Methionyl-tRNA formyltransferase | h2o + l-methionyl-trna(met) + 10-formyltetrahydrofolate => tetrahydrofolate + n-formylmethionyl-trna(fmet) | mitochondria | 2.1.2.9 | OAory_01059820 or OAory_01065740 | -
adenylyl-molybdopterin:molybdate molybdate transferase (AMP-forming) | molybdate + adenylated molybdopterin => amp + h2o + molybdoenzyme molybdenum cofactor | cytosol | - | OAory_01075260 or OAory_01100100 | -
L-cysteine:molybdenum cofactor sulfurtransferase | l-cysteine + molybdoenzyme molybdenum cofactor + reduced acceptor => l-alanine + h2o + thio-molybdenum cofactor + acceptor | cytosol | - | OAory_01027850 | -
Sepiapterin reductase | 6-pyruvoyl-5,6,7,8-tetrahydropterin + 2 nadph => 2 nadp(+) + 2 tetrahydrobiopterin | cytosol | - | OAory_01071720 | -
Dihydropteridine reductase | nadp(+) + 2 tetrahydrobiopterin => 6,7-dihydropteridine + nadph | cytosol | - | OAory_01056130 | -
chorismate:L-glutamine aminotransferase | chorismate + l-glutamine => 4-amino-4-deoxychorismate + l-glutamate | cytosol | 6.3.5.8 | OAory_01014790 | -
4-amino-4-deoxychorismate pyruvate-lyase | 4-amino-4-deoxychorismate => 4-aminobenzoate + pyruvate | cytosol | - | OAory_01020820 | -
Dihydroneopterin aldolase | 4-aminobenzoate + 2-amino-6-(hydroxymethyl)-7,8-dihydropteridin-4-ol => dihydropteroate | cytosol | 2.5.1.15 | OAory_01092760 | -
7,8-dihydropteroate:L-glutamate ligase (ADP-forming) | atp + dihydropteroate + l-glutamate => adp + phosphate + dihydrofolate | cytosol | 6.3.2.12 | OAory_01028910 or OAory_01030280 or OAory_01051100 | -
Dihydrofolate reductase | nadph + dihydrofolate => nadp(+) + tetrahydrofolate | cytosol | 1.5.1.3 | OAory_01099280 | -
10-formyltetrahydrofolate:5'-phosphoribosylglycinamide formyltransferase | 10-formyltetrahydrofolate + n(1)-(5-phospho-d-ribosyl)glycinamide => tetrahydrofolate + n(2)-formyl-n(1)-(5-phospho-d-ribosyl)glycinamide | cytosol | 2.1.2.2 | OAory_01091900 | -
5-formyltetrahydrofolate cyclo-ligase | 10-formyltetrahydrofolate + atp => 5-methyltetrahydrofolate + adp + phosphate | cytosol | 6.3.3.2 | OAory_01009980 | -
GTP cyclohydrolase I | gtp => formate + 7,8-dihydroneopterin 3'-triphosphate | cytosol | 3.5.4.16 | OAory_01082580 or OAory_01106520 | -
2-amino-4-hydroxy-6-(erythro-1,2,3-trihydroxypropyl)dihydropteridine triphosphate phosphohydrolase (alkaline optimum) | 7,8-dihydroneopterin 3'-triphosphate => 3 phosphate + 7,8-dihydroneopterin | cytosol | 3.1.3.1 | OAory_01011500 or OAory_01027730 or OAory_01069870 or OAory_01078900 | -
2-amino-4-hydroxy-6-(D-erythro-1,2,3-trihydroxypropyl)-7,8-dihydropteridine glycolaldehyde-lyase | 7,8-dihydroneopterin => glycolaldehyde + 2-amino-6-(hydroxymethyl)-7,8-dihydropteridin-4-ol | cytosol | 4.1.2.25 | OAory_01092760 | -
ATP:2-amino-4-hydroxy-6-hydroxymethyl-7,8-dihydropteridine 6'-pyrophosphotransferase | atp + 2-amino-6-(hydroxymethyl)-7,8-dihydropteridin-4-ol => amp + (2-amino-4-hydroxy-7,8-dihydropteridin-6-yl)methyl trihydrogen diphosphate | cytosol | 2.7.6.3 | OAory_01092760 | -
7,8-dihydroneopterin-3'-triphosphate phosphohydrolase (alkaline optimum) | 3 h2o + 7,8-dihydroneopterin 3'-triphosphate => 3 phosphate + 7,8-dihydroneopterin | cytosol | - | OAory_01027730 or OAory_01069870 or OAory_01081950 | -
Dihydrofolate reductase | nadph + dihydrofolate => nadp(+) + tetrahydrofolate | mitochondria | 1.5.1.3 | OAory_01093920 | -

Genes: OAory_01008680, OAory_01052370, OAory_01033810, OAory_01082260, OAory_01011500, OAory_01027730, OAory_01069870, OAory_01078900, OAory_01092760, OAory_01026090, OAory_01002990, OAory_01094810, OAory_01020820, OAory_01022350, OAory_01028910, OAory_01030280, OAory_01051100, OAory_01081950, OAory_01075260, OAory_01100100, OAory_01027850, OAory_01056130, OAory_01071720, OAory_01002190, OAory_01009980, OAory_01014790, OAory_01091900, OAory_01082580, OAory_01106520, OAory_01093920, OAory_01099280, OAory_01059820, OAory_01065740

Subsystem: Folate biosynthesis